One subsystem of Path2Models BMID000000140321, a genome-scale metabolic model of Marinithermus hydrothermalis (strain DSM 14884 / JCM 11576 / T1): 4 reactions and 5 genes.
The model assigns no subsystems; reactions are grouped by the KEGG pathway of their KEGG reaction, so a group may be only a fragment of its pathway. Arrows are two-way because the pipeline did not curate directions.

1. 5,10-Methylenetetrahydrofolate:glycine hydroxymethyltransferase, EC 2.1.2.1
   (6R)-5,10-methylenetetrahydrofolate + H2O + glycine <=> L-serine + (6S)-5,6,7,8-tetrahydrofolate  (intracellular)
   Genes: Marky_0482 or Marky_0785 or MetaCyc_GHEE_505_MONOMER

2. (5-Glutamyl)-peptide:amino-acid 5-glutamyltransferase, EC 2.3.2.2
   H2O + gamma-Glutamyl-beta-cyanoalanine <=> H(+) + 3-cyano-L-alaninate + L-glutamate  (intracellular)
   Genes: Marky_2236

3. gamma-Glutamyl-beta-aminopropiononitrile amidohydrolase, EC 2.3.2.2
   H2O + gamma-glutamyl-beta-aminopropiononitrile <=> β-aminopropionitrile + L-glutamate  (intracellular)
   Genes: Marky_2236

4. L-Asparagine amidohydrolase, EC 3.5.1.1, 3.5.1.38, 3.5.5.4
   NH4(+) + L-aspartate(1-) <=> L-asparagine zwitterion + H2O  (intracellular)
   Genes: MetaCyc_GHEE_428_MONOMER

Genes: Marky_0482, Marky_0785, MetaCyc_GHEE_505_MONOMER, Marky_2236, MetaCyc_GHEE_428_MONOMER

Subsystem: Cyanoamino acid metabolism